P1_C6 (Mvgnu/glyclact): Glycolysis / Gluconeogenesis
Organism: an organism or community that the file does not name
25 reactions and 39 genes.
The model file names no subsystems; reactions are grouped by the subsystem or pathway that their identifiers have in BiGG, VMH, KEGG or MetaCyc, so a group may be only a fragment of its pathway.

1. Alcohol dehydrogenase (ethanol, NADP), EC 1.1.1.1, 1.1.1.184, 1.1.1.2, 1.1.1.21, 1.1.1.71
   Ethanol + NADP+ ⇌ Acetaldehyde + H+ + NADPH  (cytosol)
   Genes: BHEGOBKO_01457

2. Enolase, EC 4.2.1.11
   D-Glycerate 2-phosphate ⇌ H2O + Phosphoenolpyruvate  (cytosol)
   Genes: BHEGOBKO_01985

3. Pyruvate kinase, EC 2.7.1.40
   ADP + H+ + Phosphoenolpyruvate → ATP + Pyruvate  (cytosol)
   Genes: BHEGOBKO_01677 or BHEGOBKO_03666 or BHEGOBKO_05428

4. L-lactate dehydrogenase, EC 1.1.1.27
   L-Lactate + NAD+ ⇌ H+ + NADH + Pyruvate  (cytosol)
   Genes: BHEGOBKO_00888 or BHEGOBKO_01883 or BHEGOBKO_05735

5. Pyruvate dehydrogenase, EC 1.2.1.51, 1.2.4.1, 1.8.1.4, 2.3.1.12
   CoA + NAD+ + Pyruvate → Acetyl-CoA + CO2 + NADH  (cytosol)
   Genes: BHEGOBKO_00319 or BHEGOBKO_02778 or (BHEGOBKO_00318 and BHEGOBKO_00319 and BHEGOBKO_00320 and BHEGOBKO_00321)

6. Phosphoenolpyruvate synthase, EC 2.7.9.2
   ATP + H2O + Pyruvate → AMP + 2 H+ + Phosphoenolpyruvate + Phosphate  (cytosol)
   Genes: BHEGOBKO_01452

7. Glucose-1-phosphatase, EC 3.1.3.10
   D-Glucose 1-phosphate + H2O → D-Glucose + Phosphate  (cytosol)
   Genes: BHEGOBKO_03112

8. GalMr_2
   Alpha D-glucose ⇌ D-Glucose  (cytosol)
   Genes: BHEGOBKO_01139

9. Hexokinase (D-glucose:ATP), EC 2.7.1.1, 2.7.1.2
   ATP + D-Glucose → ADP + D-Glucose 6-phosphate + H+  (cytosol)
   Genes: BHEGOBKO_00621 or BHEGOBKO_03493

10. G6PI2_2
   D-Glucose 6-phosphate ⇌ Alpha-D-glucose 6 phosphate  (cytosol)

11. Glucose-6-phosphate phosphatase, EC 3.1.3.58, 3.1.3.9
   D-Glucose 6-phosphate + H2O → D-Glucose + Phosphate  (cytosol)
   Genes: BHEGOBKO_00324 or BHEGOBKO_00405

12. Glucose-6-phosphate isomerase, EC 5.3.1.9
   D-Glucose 6-phosphate ⇌ D-Fructose 6-phosphate  (cytosol)
   Genes: BHEGOBKO_01783

13. Glucose 6 phosphate isomerase, EC 5.3.1.9
   Beta D glucose 6 phosphate ⇌ D-Fructose 6-phosphate  (cytosol)

14. Phosphofructokinase, EC 2.7.1.11
   ATP + D-Fructose 6-phosphate → ADP + D-Fructose 1,6-bisphosphate + H+  (cytosol)
   Genes: BHEGOBKO_03667

15. Fructose-bisphosphate aldolase, EC 4.1.2.13
   D-Fructose 1,6-bisphosphate ⇌ Dihydroxyacetone phosphate + Glyceraldehyde 3-phosphate  (cytosol)
   Genes: BHEGOBKO_03054

16. Triose-phosphate isomerase, EC 5.3.1.1
   Dihydroxyacetone phosphate ⇌ Glyceraldehyde 3-phosphate  (cytosol)
   Genes: BHEGOBKO_01987

17. Glyceraldehyde-3-phosphate dehydrogenase, EC 1.2.1.12, 1.2.1.59
   Glyceraldehyde 3-phosphate + NAD+ + Phosphate ⇌ 3-Phospho-D-glyceroyl phosphate + H+ + NADH  (cytosol)
   Genes: BHEGOBKO_01989

18. Glyceraldehyde-3-phosphate dehydrogenase (NAD(P)+) (phosphorylating), EC 1.2.1.13, 1.2.1.59
   3-Phospho-D-glyceroyl phosphate + H+ + NADPH → Glyceraldehyde 3-phosphate + NADP+ + Phosphate  (cytosol)
   Genes: BHEGOBKO_02915 or BHEGOBKO_03650

19. GD3P2
   Glyceraldehyde 3-phosphate + H2O + NADP+ → 3-Phospho-D-glycerate + 2 H+ + NADPH  (cytosol)
   Genes: BHEGOBKO_04323

20. Phosphoglycerate kinase, EC 2.7.2.3
   3-Phospho-D-glycerate + ATP ⇌ 3-Phospho-D-glyceroyl phosphate + ADP  (cytosol)
   Genes: BHEGOBKO_01988

21. Phosphoglycerate mutase, EC 5.4.2.1, 5.4.2.11, 5.4.2.12
   D-Glycerate 2-phosphate ⇌ 3-Phospho-D-glycerate  (cytosol)
   Genes: BHEGOBKO_00034 or BHEGOBKO_00280 or BHEGOBKO_00780 or BHEGOBKO_01986 or BHEGOBKO_02749 or BHEGOBKO_04878

22. Fructose-bisphosphatase, EC 3.1.3.11
   D-Fructose 1,6-bisphosphate + H2O → D-Fructose 6-phosphate + Phosphate  (cytosol)
   Genes: BHEGOBKO_03052 or BHEGOBKO_03112

23. Glycine-cleavage complex, EC 1.8.1.4
   Dihydrolipolprotein H2S2X + NAD+ → H+ + Lipoylprotein S2X + NADH  (cytosol)
   Genes: BHEGOBKO_00582 or BHEGOBKO_02778

24. Glucose-1-phosphate adenylyltransferase, EC 2.7.7.27
   ATP + D-Glucose 1-phosphate + H+ → ADPglucose + Diphosphate  (cytosol)
   Genes: BHEGOBKO_05731 or BHEGOBKO_05732

25. Glucokinase/hexokinase (glc-A)
   ATP + Alpha D-glucose → ADP + Alpha-D-glucose 6 phosphate + H+  (cytosol)
   Genes: BHEGOBKO_03493

Genes: BHEGOBKO_01457, BHEGOBKO_01985, BHEGOBKO_03054, BHEGOBKO_03052, BHEGOBKO_03112, BHEGOBKO_00324, BHEGOBKO_00405, BHEGOBKO_01989, BHEGOBKO_02915, BHEGOBKO_03650, BHEGOBKO_00582, BHEGOBKO_02778, BHEGOBKO_04323, BHEGOBKO_05731, BHEGOBKO_05732, BHEGOBKO_03493, BHEGOBKO_01139, BHEGOBKO_00621, BHEGOBKO_00888, BHEGOBKO_01883, BHEGOBKO_05735, BHEGOBKO_00319, BHEGOBKO_00318, BHEGOBKO_00320, BHEGOBKO_00321, BHEGOBKO_03667, BHEGOBKO_01783, BHEGOBKO_01988, BHEGOBKO_00034, BHEGOBKO_00280, BHEGOBKO_00780, BHEGOBKO_01986, BHEGOBKO_02749, BHEGOBKO_04878, BHEGOBKO_01452, BHEGOBKO_01677, BHEGOBKO_03666, BHEGOBKO_05428, BHEGOBKO_01987